pyruvate fermentation to butanol I in an organism or community that the file does not name
Subsystem of GCF_000154205.1_ASM15420v1_genomic (zimmmermann-kogadeeva-group/GEMsembler), a genome-scale metabolic model of an organism or community that the file does not name. It holds 8 reactions and 7 genes.

- NADP + Ethanol <=> H+ + NADPH + Acetaldehyde in the cytosol. Ethanol:NADP+ oxidoreductase (EC 1.1.1.2), encoded by NZ_DS362234.1_69687_68530 or NZ_DS362241.1_108856_107690. KEGG R00746; MetaNetX MNXR95726.
- NADP + Glycerol <=> H+ + NADPH + D-Glyceraldehyde in the cytosol. Glycerol:NADP+ oxidoreductase (EC 1.1.1.2), encoded by NZ_DS362234.1_69687_68530 or NZ_DS362241.1_108856_107690. KEGG R01041; MetaNetX MNXR95711.
- NAD + CoA + Butanal <=> H+ + NADH + Butyryl-CoA in the cytosol. butanal:NAD+ oxidoreductase (CoA-acylating) (EC 1.2.1.10), no gene assigned. KEGG R01172; MetaNetX MNXR96320.
- NADP + Tryptophol <=> H+ + NADPH + Indoleacetaldehyde in the cytosol. indole-3-ethanol:NADP+ oxidoreductase (EC 1.1.1.2), encoded by NZ_DS362234.1_69687_68530 or NZ_DS362241.1_108856_107690. KEGG R02680; MetaNetX MNXR107662.
- NADP + 6-Hydroxyhexanoate <=> H+ + NADPH + 6-Oxohexanoate in the cytosol. 6-Hydroxyhexanoate:NADP+ oxidoreductase (EC 1.1.1.2), encoded by NZ_DS362234.1_69687_68530 or NZ_DS362241.1_108856_107690. KEGG R05231; MetaNetX MNXR109407.
- CO2 + H+ + Acetyl-CoA + 2 Reducedferredoxin <=> Pyruvate + CoA + 2 Oxidizedferredoxin in the cytosol. pyruvate ferredoxin oxidoreductase (EC 1.2.7.1), encoded by NZ_DS362240.1_66909_63391.
- CoA + 2-Oxobutyrate + 2 Oxidizedferredoxin => CO2 + H+ + Propionyl-CoA + 2 Reducedferredoxin in the cytosol. 2-oxobutanoate:ferredoxin 2-oxidoreductase (CoA-propionylating) (EC 1.2.7.7), encoded by NZ_DS362240.1_66909_63391 and NZ_DS362241.1_29349_30404 and NZ_DS362241.1_30616_31374 and NZ_DS362241.1_31400_31939.
- 2 NADH + Crotonyl-CoA + 2 Oxidizedferredoxin => 2 NAD + Butyryl-CoA + 2 Reducedferredoxin in the cytosol. Butyryl-CoA dehydrogenase (Etf complex) (EC 1.3.1.109), encoded by NZ_DS362240.1_37600_36638.

Genes: NZ_DS362234.1_69687_68530, NZ_DS362241.1_108856_107690, NZ_DS362240.1_66909_63391, NZ_DS362241.1_29349_30404, NZ_DS362241.1_30616_31374, NZ_DS362241.1_31400_31939, NZ_DS362240.1_37600_36638